One subsystem of AGORA2 Streptococcus mutans R221, a genome-scale metabolic model of Streptococcus mutans R221, version 2.01: 14 reactions and 16 genes.

reaction | equation | compartment | EC | gene rule | PMID
NAD Kinase | ATP + NAD+ => ADP + H+ + NADP+ | cytosol | 2.7.1.23 | SMU107_RS04755 | -
NAD kinase (dTTP) | dTTP + NAD+ => dTDP + H+ + NADP+ | cytosol | 2.7.1.23 | SMU107_RS04755 | -
nicotinamide-nucleotide adenylyltransferase | ATP + H+ + NMN => NAD+ + Diphosphate | cytosol | 2.7.7.1, 2.7.7.18 | SMU107_RS06795 | -
NMN phosphatase | ADP + H+ + NMN => ATP + N-Ribosylnicotinamide | cytosol | 3.1.3.2 | SMU107_RS05780 | -
Purine-Nucleoside Phosphorylase | phosphate + N-Ribosylnicotinamide <=> H+ + Nicotinamide + alpha-D-Ribose 1-phosphate | cytosol | 2.4.2.-, 2.4.2.1 | (SMU107_RS00565 or SMU107_RS00575) or SMU107_RS00575 or (WP_002264102.1 or WP_002269126.1 or WP_002268687.1) | -
nicotinamidase | H2O + Nicotinamide => Nicotinate + Ammonium | cytosol | 3.5.1.19 | SMU107_RS03115 | -
NAPRTase | H+ + Nicotinate + 5-Phospho-alpha-D-ribose 1-diphosphate => Nicotinate D-ribonucleotide + Diphosphate | cytosol | 2.4.2.11 | WP_002269147.1 or SMU107_RS00360 | -
Nicotinate-Nucleotide Adenylyltransferase | ATP + H+ + Nicotinate D-ribonucleotide => Deamino-NAD+ + Diphosphate | cytosol | 2.7.7.1, 2.7.7.18 | 857101.3.573_4.peg | -
NAD synthase (nh3) | ATP + Deamino-NAD+ + Ammonium => AMP + H+ + NAD+ + Diphosphate | cytosol | 6.3.1.5, 6.3.5.1 | 857101.3.1890.peg | -
NAD Synthase (Glutamine-Hydrolysing) | ATP + Deamino-NAD+ + L-glutamine + H2O => AMP + L-glutamate + H+ + NAD+ + Diphosphate | cytosol | 6.3.5.1 | WP_002267555.1 | -
Nicotinate-nucleotide dimethylbenzimidazole phosphoribosyltransferase | 5,6-Dimethylbenzimidazole + Nicotinate D-ribonucleotide => N1-(5-Phospho-alpha-D-ribosyl)-5,6-dimethylbenzimidazole + H+ + Nicotinate | cytosol | 2.4.2.21 | - | -
nucleotide phosphatase | H+ + Nicotinate + alpha-D-Ribose 1-phosphate <=> Nicotinate D-ribonucleoside + phosphate | cytosol | 2.4.2.1 | (SMU107_RS00575 or SMU107_RS00565) or (WP_002268687.1 or WP_002269126.1 or WP_002264102.1) | -
Nicotinate D-Ribonucleotide Phosphohydrolase | H2O + Nicotinate D-ribonucleotide => Nicotinate D-ribonucleoside + phosphate | cytosol | 3.1.3.-, 3.1.3.5 | SMU107_RS07630 | -
NADH peroxidase | Hydrogen peroxide + H+ + NADH => 2 H2O + NAD+ | cytosol | - | SMU107_RS05655 or SMU107_RS05655 | -

Genes: SMU107_RS04755, 857101.3.1890.peg, WP_002267555.1, WP_002269147.1, SMU107_RS00360, SMU107_RS06795, SMU107_RS05780, SMU107_RS03115, 857101.3.573_4.peg, SMU107_RS00575, SMU107_RS00565, WP_002268687.1, WP_002269126.1, WP_002264102.1, SMU107_RS05655, SMU107_RS07630

Subsystem: NAD metabolism